D-Glutamine and D-glutamate metabolism in Gardnerella vaginalis
Subsystem of 2702.105 (emmamglass/Gardnerella_Pangenome), a genome-scale metabolic model of Gardnerella vaginalis. It holds 3 reactions and 4 genes.
The model file names no subsystems; reactions are grouped by the subsystem or pathway that their identifiers have in BiGG, VMH, KEGG or MetaCyc, so a group may be only a fragment of its pathway.
Gene identifiers with a prefix, such as gvg:HMPREF0421_20490, appear to be sequence matches in KEGG and can belong to other species.

- L-Glutamate <-> D-Glutamate in the cytosol. Glutamate Racemase (EC 5.1.1.3), encoded by gvg:HMPREF0421_20490.
- UDP-N-acetylmuramoyl-L-alanine + D-Glutamate + ATP -> UDP-N-acetylmuramoyl-L-alanyl-D-glutamate + ADP + Phosphate + H+ in the cytosol. UDP-N-acetylmuramoyl-L-alanine:D-glutamate ligase(ADP-forming) (EC 6.3.2.9), encoded by gvg:HMPREF0421_20472 or teh:GKE56_06805.
- ATP + L-Alanine + UDP-MurNAc -> ADP + Phosphate + H+ + UDP-N-acetylmuramoyl-L-alanine in the cytosol. UDP-N-acetylmuramate:L-alanine ligase (ADP-forming) (EC 6.3.2.8), encoded by gvg:HMPREF0421_20475.